D-sorbitol biosynthesis I in an organism or community that the file does not name
Subsystem of filtered-Reactions.tbl (DriesClose/Validation-PaRMMoSaHN), a genome-scale metabolic model of an organism or community that the file does not name. It holds 4 reactions and 1 gene.

reaction | equation | compartment | EC | gene rule | PMID
D-glucose-6-phosphate aldose-ketose-isomerase | D-glucose-6-phosphate <=> D-fructose-6-phosphate | cytosol | 5.3.1.9 | BCPNCO_13750 | -
beta-D-Glucose 6-phosphate ketol-isomerase | beta-D-Glucose 6-phosphate <=> D-fructose-6-phosphate | cytosol | 5.3.1.9 | BCPNCO_13750 | -
alpha-D-Glucose 6-phosphate ketol-isomerase | D-glucose-6-phosphate <=> beta-D-Glucose 6-phosphate | cytosol | 5.3.1.9 | BCPNCO_13750 | -
alpha-D-Glucose 6-phosphate ketol-isomerase | 6-O-phosphonato-alpha-D-glucopyranose <=> 6-O-phosphonato-beta-D-fructofuranose | cytosol | 5.3.1.9 | BCPNCO_13750 | -